Cardiolipin Biosynthesis CL(14:1(9Z)/14:1(9Z)/20:1(11Z)/24:1(9Z)) (PW010696)

Organism: Saccharomyces cerevisiae S288C
Source: YMDB

Reactions of these enzymes among the pathway's metabolites
1. PA(14:1(9Z)/14:1(9Z)) + Hydrogen Ion + Cytidine triphosphate => Pyrophosphate + CDP-DG(14:1(9Z)/14:1(9Z)); enzyme: Phosphatidate cytidylyltransferase (CDS1), Phosphatidate cytidylyltransferase, mitochondrial (TAM41)
2. CDP-DG(14:1(9Z)/14:1(9Z)) + Glycerol 3-phosphate => PGP(16:0/16:0) + Hydrogen Ion + Cytidine monophosphate; enzyme: CDP-diacylglycerol--glycerol-3-phosphate 3-phosphatidyltransferase (PGS1)
3. PGP(16:0/16:0) + water => phosphate + PG(16:0/16:0); enzyme: Phosphatidylglycerophosphatase GEP4, mitochondrial (GEP4)
4. PG(16:0/16:0) + CDP-DG(20:1(11Z)/24:1(9Z)) => Cytidine monophosphate + Hydrogen Ion + CL(14:1(9Z)/14:1(9Z)/20:1(11Z)/24:1(9Z)); enzyme: Cardiolipin synthase (CRD1)
5. CL(14:1(9Z)/14:1(9Z)/20:1(11Z)/24:1(9Z)) => 1-MLCL(0:0/16:0/16:0/16:0); enzyme: Cld1p (N1P9W4)
6. 2-MLCL(16:0/16:0/16:0/0:0) => CL(14:1(9Z)/14:1(9Z)/20:1(11Z)/24:1(9Z)); enzyme: Taz1p (N1NWI7)

Proteins
Probable 1-acyl-sn-glycerol-3-phosphate acyltransferase (SLC1, YDL052C, P33333); Glycerol-3-phosphate O-acyltransferase 1 (GPT1, YBL011W, P32784); Glycerol-3-phosphate O-acyltransferase 2 (GPT2, YKR067W, P36148); Lysophospholipid acyltransferase (ALE1, YOR175C, Q08548); CDP-diacylglycerol--glycerol-3-phosphate 3-phosphatidyltransferase (PGS1, YCL004W, P25578); Phosphatidate cytidylyltransferase (CDS1, YBR029C, P38221); Cardiolipin synthase (CRD1, YDL142C, Q07560); Lipase 5 (TGL5, YOR081C, Q12043); Lipase 4 (TGL4, YKR089C, P36165); Phosphatidylglycerophosphatase GEP4, mitochondrial (GEP4, YHR100C, P38812); Taz1p (N1NWI7); Cld1p (N1P9W4); Mitochondrial distribution and morphology protein 35 (MDM35, YKL053C-A, O60200); Mitochondrial distribution and morphology protein 10 (MDM10, YAL010C, P18409); Maintenance of mitochondrial morphology protein 1 (MMM1, YLL006W, P41800); Mitochondrial distribution and morphology protein 34 (MDM34, YGL219C, P53083); Phosphatidate cytidylyltransferase, mitochondrial (TAM41, YGR046W, P53230); Protein UPS1, mitochondrial (UPS1, YLR193C, Q05776); Lysophosphatidic acid:oleoyl-CoA acyltransferase 1 (LOA1, YPR139C, Q06508); Mitochondrial distribution and morphology protein 12 (MDM12, YOL009C, Q92328)

Metabolites
Coenzyme A; Glycerol 3-phosphate; Pyrophosphate; LPA(16:0/0:0); Cytidine triphosphate; Palmityl-CoA; Dihydroxyacetone phosphate; Cytidine monophosphate; NADPH; NADP; hexadec-2-enoyl-CoA; palmitoyl-CoA; hydron; water; phosphate; PA(16:0/16:1(9Z)); CL(14:1(9Z)/14:1(9Z)/20:1(11Z)/24:1(9Z)); 1-MLCL(0:0/16:0/16:0/16:0); 2-MLCL(16:0/16:0/16:0/0:0); CDP-DG(14:1(9Z)/14:1(9Z)); CDP-DG(20:1(11Z)/24:1(9Z)); PA(14:1(9Z)/14:1(9Z)); PGP(16:0/16:0); PG(16:0/16:0); Glycerone phosphate